AGORA2 Salmonella enterica subsp enterica serovar Agona str SL483: Exchange/demand reaction
Organism: Salmonella enterica subsp enterica serovar Agona str SL483
226 reactions and 110 genes.

- ATP + H2O → ADP + H+ + phosphate in the cytosol. Demand for ATP, Cytosolic, no gene assigned.
- → DNA replication in the cytosol. DNA replication, encoded by SEAG_RS19975 and SEAG_RS16095 and (SEAG_RS19405 or WP_000072046.1) and unknown genes and (WP_000059093.1 or SEAG_RS19420) and SEAG_RS16060 and SEAG_RS12410 and SEAG_RS20720 and SEAG_RS06985 and (SEAG_RS11615 or WP_001281271.1) and unknown genes and SEAG_RS09640 and unknown gene and SEAG_RS19415 and SEAG_RS01535 and unknown gene and (SEAG_RS16250 or WP_000918865.1) and SEAG_RS03495 and unknown gene and SEAG_RS02725 and SEAG_RS21505.
- → Protein biosynthesis in the cytosol. Protein biosynthesis, encoded by (SEAG_RS23040 or SEAG_RS17595) and SEAG_RS17305 and SEAG_RS17335 and SEAG_RS17290 and unknown gene and SEAG_RS18470 and SEAG_RS08935 and SEAG_RS01460 and SEAG_RS17300 and SEAG_RS16700 and SEAG_RS17375 and SEAG_RS13565 and SEAG_RS01560 and SEAG_RS17385 and SEAG_RS06015 and SEAG_RS12895 and SEAG_RS08950 and SEAG_RS17380 and SEAG_RS15315 and SEAG_RS08385 and SEAG_RS17275 and SEAG_RS03505 and SEAG_RS09690 and SEAG_RS18845 and SEAG_RS17310 and SEAG_RS17420 and SEAG_RS16900 and SEAG_RS11100 and SEAG_RS14175 and SEAG_RS17295 and SEAG_RS20965 and unknown gene and SEAG_RS17425 and (WP_001285165.1 or SEAG_RS17220) and SEAG_RS13550 and SEAG_RS05025 and SEAG_RS18850 and SEAG_RS00545 and SEAG_RS17325 and SEAG_RS06055 and SEAG_RS20955 and unknown gene and SEAG_RS22280 and SEAG_RS00530 and SEAG_RS22290 and SEAG_RS08960 and SEAG_RS12345 and SEAG_RS16905 and SEAG_RS17265 and SEAG_RS20960 and SEAG_RS17350 and SEAG_RS04835 and SEAG_RS17270 and SEAG_RS18475 and SEAG_RS17390 and SEAG_RS19425 and SEAG_RS17360 and SEAG_RS16695 and SEAG_RS17330 and SEAG_RS17255 and SEAG_RS16590 and SEAG_RS08940 and SEAG_RS17320 and SEAG_RS17345 and SEAG_RS17355 and (SEAG_RS02645 or SEAG_RS20725) and SEAG_RS17315 and SEAG_RS17365 and SEAG_RS16245 and unknown gene and SEAG_RS08945 and SEAG_RS17340 and SEAG_RS02985 and SEAG_RS17370 and SEAG_RS22295 and (SEAG_RS17280 or SEAG_RS02650) and SEAG_RS22700.
- → RNA transcription in the cytosol. RNA transcription, encoded by (SEAG_RS19430 or WP_000239725.1) and SEAG_RS17260 and (WP_001031038.1 or SEAG_RS16610) and SEAG_RS12160 and SEAG_RS13195 and unknown gene and (SEAG_RS16255 or WP_001120159.1) and SEAG_RS20975 and unknown gene and SEAG_RS13555 and unknown gene and SEAG_RS16220 and SEAG_RS20970.
Boundary reactions, cytosol, leaves the system: 4-Hydroxy-benzyl alcohol; 5-deoxyribose; 5-Methylthio-D-ribose; S-Adenosyl-4-methylthio-2-oxobutanoate; Hydroquinone; Sodium; Biotin; 5-Deoxyadenosine; [ThiS protein].
Boundary reactions, cytosol, both ways: 4,5-dihydroxy-2,3-pentanedione; Produced biomass; Peptidoglycan polymer (n-1 subunits); 5,6-Dimethylbenzimidazole; Sulfur; Thiocarboxy-[ThiS protein].
Boundary reactions, extracellular space, both ways: (S)-propane-1,2-diol; 1,5-Diaminopentane; 2-Dehydro-3-deoxy-D-gluconate; 2-Demethylmenaquinone 8; (3,4-dihydroxyphenyl)acetate; L-dopa; 3-Hydroxyphenylacetate; 4-Aminobutanoate; 5-Aminosalicylic Acid (Mesalamine); 5-Fluorouracil; 5-Methylthioadenosine; 7-Aminoclonazepam; chenodeoxycholate; Acetate; N-Acetyl-5-Aminosalicylic Acid; Acetaldehyde; N-acetyl-D-glucosamine; N-Acetylisoniazid; N-acetylneuraminate; Adenosine; Adenosylcobalamin; 2-Oxoglutarate; D-alanine; L-alanine; L-alanyl-L-aspartate; L-alanyl-L-glutamine; L-alanyl-L-glutamate; L-alanylglycine; L-alanyl-L-histidine; L-alanyl-L-leucine; L-alanyl-L-threonine; Allantoin; 7-Amino Nitrozepam; L-arabinose; Arabinotriose; Arbutin; L-arginine; L-aspartate; benzoate; Benzamide; calcium(2+); Cob(I)alamin; Cob(II)alamin; Cadmium; L-cysteinylglycine; Chloramphenicol; Cholate; Citrate; Chloride; Carbon dioxide; Co2+; L-Carnitine; cytosine; crotonobetaine; Cu2+; L-cysteine; Cytidine; Clonazepam; 2-deoxyadenosine; deoxycholic acid; Deoxycytidine; Gemcitabine; 2,2-Difluorodeoxyuridine; glycochenodeoxycholate; Deoxyguanosine; Deoxyinosine; Dimethyl sulfide; Dimethyl sulfoxide; Dopamine; 2-deoxy-D-ribose; Deoxyuridine; Ethanolamine; Ethanol; 5-Fluorocytosine; Fe2+; Fe3+; Ferrichrome; Formate; D-Fructose; L-Fucose 1-phosphate; L-fucose; Fumarate; D-Glucose 6-phosphate; D-Galactose; D-Galactarate; galactitol; D-Galacturonate; D-Glucosamine; gamma-butyrobetaine; glycolaldehyde; glycocholate; D-glucose; D-gluconate; D-glucarate(2-); D-glucuronate; L-glutamine; L-glutamate; Glycine; Glycyl-L-asparagine; Glycyl-L-aspartate; glycine betaine; Glycerol; Glycerol 3-phosphate; Gly-Cys; Glycyl-L-glutamine; Glycyl-L-glutamate; Glycylleucine; Glycyl-L-methionine; Glycylphenylalanine; Glycylproline; Glycyl-L-tyrosine; Guanosine; proton; Water; Hydrogen sulfide; Hexadecanoate (n-C16:0); Hg2+; L-histidine; Hypoxanthine; L-Idonate; L-isoleucine; myo-inositol; Inosine; Isoniazid; potassium; D-lactate; L-lactate; L-leucine; L-lysine; L-malate; Maltose; Maltohexaose; maltotriose; D-Mannose; D-Mannose 6-phosphate; mannotriose (beta-1,4); Melibiose; methanol; D-Methionine; L-methionine; L-methionyl-L-alanine; L-methionine-R-sulfoxide; L-Methionine Sulfoxide; magnesium; Mn2+; D-Mannitol; Menaquinone 8; Sodium; Nitrosochloramphenicol; Ammonium.
Boundary reactions, extracellular space, both ways: nickel; NMN; Nitrite; Nitrate; Nitrazepam, Benzalin, Neozepam; O2; Oxaloacetate; octadecanoate (n-C18:0); Ornithine; oxalate(2-); Lead; p-Cresol; L-phenylalanine; Protoheme; hydrogenphosphate; Pimelate; (R)-Pantothenate; Propionate; Diphosphate; Phenylpropanoate; L-proline; Putrescine; Pyruvate; D-ribose; L-Rhamnose; Salicin; D-glucitol; selenate; selenite; D-serine; L-serine; Siroheme; sulfate; Spermidine; Succinate; Sucrose; Taurine; taurocholate; taurochenodeoxycholate; Taurodeoxycholic acid; Thiamin; L-threonine; Thymidine; trimethylamine; Trimethylamine N-oxide; Trehalose; L-tryptophan; thiosulfate(2-); tetradecanoate (n-C14:0); L-tyrosine; uracil; Uridine; L-valine; Xanthine; xanthosine; aldehydo-D-xylose; Zinc.